Generated by homology with MetaCyc database (JunGeng/Microbiota-D3), a genome-scale metabolic model of Methanosphaera stadtmanae DSM 3091: subsystems with one or two reactions (part 2 of 3)

4-deoxy-L-threo-hex-4-enopyranuronate degradation
- 2-dehydro-3-deoxy-D-gluconate + ATP → 2-dehydro-3-deoxy-D-gluconate 6-phosphate + ADP + H+ in the system. 2-keto-3-deoxygluconate kinase;2-dehydro-3-deoxygluconokinase;2-keto-3-deoxy-gluconate kinase;2-dehydro-3-deoxy-D-gluconate kinase;2-dehydro-3-deoxygluconate kinase (EC 2.7.1.178, 2.7.1.45), encoded by MSP_RS02685.

D-fructuronate degradation
- 2-dehydro-3-deoxy-D-gluconate + ATP → 2-dehydro-3-deoxy-D-gluconate 6-phosphate + ADP + H+ in the system. 2-keto-3-deoxygluconate kinase;2-dehydro-3-deoxygluconokinase;2-keto-3-deoxy-gluconate kinase;2-dehydro-3-deoxy-D-gluconate kinase;2-dehydro-3-deoxygluconate kinase (EC 2.7.1.178, 2.7.1.45), encoded by MSP_RS02685.

D-galacturonate degradation I
- 2-dehydro-3-deoxy-D-gluconate + ATP → 2-dehydro-3-deoxy-D-gluconate 6-phosphate + ADP + H+ in the system. 2-keto-3-deoxygluconate kinase;2-dehydro-3-deoxygluconokinase;2-keto-3-deoxy-gluconate kinase;2-dehydro-3-deoxy-D-gluconate kinase;2-dehydro-3-deoxygluconate kinase (EC 2.7.1.178, 2.7.1.45), encoded by MSP_RS02685.

alginate degradation
- 2-dehydro-3-deoxy-D-gluconate + ATP → 2-dehydro-3-deoxy-D-gluconate 6-phosphate + ADP + H+ in the system. 2-keto-3-deoxygluconate kinase;2-dehydro-3-deoxygluconokinase;2-keto-3-deoxy-gluconate kinase;2-dehydro-3-deoxy-D-gluconate kinase;2-dehydro-3-deoxygluconate kinase (EC 2.7.1.178, 2.7.1.45), encoded by MSP_RS02685.

N6-L-threonylcarbamoyladenosine37-modified tRNA biosynthesis
- (L-threonylcarbamoyl)adenylate + 16S -rRNA adenine → AMP + N6-L-threonylcarbamoyladenine37-tRNAs in the system. N6-L-threonylcarbamoyladenine synthase (EC 2.3.1.234), encoded by MSP_RS00065.

methylwyosine biosynthesis
- 16S rRNA guanine + S-Adenosyl-L-methionine → S-adenosyl-L-homocysteine + H+ + tRNA containing N1-methylguanine in the system. tRNA (guanine37-N1)-methyltransferase;tRNAPhe (guanine37-N1)-methyltransferase (EC 2.1.1.228), encoded by MSP_RS05060.
- pyruvate + S-Adenosyl-L-methionine + tRNA containing N1-methylguanine → CO2 + 5'-deoxyadenosine + L-methionine + H2O + 4-demethylwyosine37 in tRNAPhe in the system. tRNA-4-demethylwyosine synthase (EC 4.1.3.44), encoded by twy1.

4-ethylphenol degradation (anaerobic)
- S-1-(4-hydroxyphenyl)-ethanol + NAD+ → 4-hydroxyacetophenone + NADH + H+ in the system. S-1-(4-hydroxyphenyl)-ethanol dehydrogenase;cyclohexanol dehydrogenase, encoded by MSP_RS00230.

bisphenol A degradation
- S-1-(4-hydroxyphenyl)-ethanol + NAD+ → 4-hydroxyacetophenone + NADH + H+ in the system. S-1-(4-hydroxyphenyl)-ethanol dehydrogenase;cyclohexanol dehydrogenase, encoded by MSP_RS00230.

archaetidylinositol biosynthesis
- 1D-myo-inositol 3-monophosphate + saturated CDP-archaeol → CMP + saturated archaetidylinositol phosphate + H+ in the system. saturated archaetidylinositol phosphate synthase (EC 2.7.8.39), encoded by pgsA. PMID 19740749.
- 1D-myo-inositol 3-monophosphate + unsaturated CDP-archaeol → CMP + unsaturated archaetidylinositol phosphate + H+ in the system. unsaturated archaetidylinositol phosphate synthase, encoded by pgsA. PMID 19740749.

UTP and CTP de novo biosynthesis
- ATP + L-glutamine + UTP + H2O → ADP + CTP + L-glutamate + 2 H+ + phosphate in the system. CTP synthetase;CTP synthase (EC 6.3.4.2), encoded by pyrG.

UTP and CTP dephosphorylation I
- ATP + L-glutamine + UTP + H2O → ADP + CTP + L-glutamate + 2 H+ + phosphate in the system. CTP synthetase;CTP synthase (EC 6.3.4.2), encoded by pyrG.

UTP and CTP dephosphorylation II
- ATP + L-glutamine + UTP + H2O → ADP + CTP + L-glutamate + 2 H+ + phosphate in the system. CTP synthetase;CTP synthase (EC 6.3.4.2), encoded by pyrG.

coenzyme B/coenzyme M regeneration I (methanophenazine-dependent)
- H2 + Oxidized-Factor-F420 → Reduced-Factor-F420 in the system. factor F420-reducing hydrogenase (EC 1.12.98.1), encoded by MSP_RS03355 or frhA or frhB or WP_112149709.1.
- CoB-CoM heterodisulfide + dihydromethanophenazine → coenzyme B + methanophenazine + coenzyme M in the system. CoB-CoM heterodisulfide reductase (EC 1.8.98.1), encoded by tfrB.

adenosylcobalamin biosynthesis from adenosylcobinamide-GDP I
- adenosylcobinamide-GDP + alpha-ribazole 5'-phosphate → adenosylcobalamin 5'-phosphate + GMP + H+ in the system. adenosyl-cobalamin-5'-phosphate synthase;adenosylcobinamide-GDP:alpha-ribazole-5-phosphate ribazoletransferase;cobalamin 5'-phosphate synthase;adenosylcobalamin synthase (EC 2.7.8.26), encoded by cobS.

adenosylcobalamin biosynthesis from adenosylcobinamide-GDP II
- adenosylcobinamide-GDP + alpha-ribazole 5'-phosphate → adenosylcobalamin 5'-phosphate + GMP + H+ in the system. adenosyl-cobalamin-5'-phosphate synthase;adenosylcobinamide-GDP:alpha-ribazole-5-phosphate ribazoletransferase;cobalamin 5'-phosphate synthase;adenosylcobalamin synthase (EC 2.7.8.26), encoded by cobS.

superpathway of adenosylcobalamin salvage from cobinamide I
- adenosylcobinamide-GDP + alpha-ribazole 5'-phosphate → adenosylcobalamin 5'-phosphate + GMP + H+ in the system. adenosyl-cobalamin-5'-phosphate synthase;adenosylcobinamide-GDP:alpha-ribazole-5-phosphate ribazoletransferase;cobalamin 5'-phosphate synthase;adenosylcobalamin synthase (EC 2.7.8.26), encoded by cobS.

superpathway of adenosylcobalamin salvage from cobinamide II
- adenosylcobinamide-GDP + alpha-ribazole 5'-phosphate → adenosylcobalamin 5'-phosphate + GMP + H+ in the system. adenosyl-cobalamin-5'-phosphate synthase;adenosylcobinamide-GDP:alpha-ribazole-5-phosphate ribazoletransferase;cobalamin 5'-phosphate synthase;adenosylcobalamin synthase (EC 2.7.8.26), encoded by cobS.

L-phenylalanine biosynthesis I
- chorismate ⇌ prephenate in the system. chorismate mutase (EC 5.4.99.5), encoded by pheA.
- prephenate + H+ ⇌ CO2 + 3-phenyl-2-oxopropanoate + H2O in the system. prephenate dehydratase (EC 4.2.1.51), encoded by pheA.

L-phenylalanine biosynthesis II
- chorismate ⇌ prephenate in the system. chorismate mutase (EC 5.4.99.5), encoded by pheA.

L-tyrosine biosynthesis I
- chorismate ⇌ prephenate in the system. chorismate mutase (EC 5.4.99.5), encoded by pheA.

L-tyrosine biosynthesis II
- chorismate ⇌ prephenate in the system. chorismate mutase (EC 5.4.99.5), encoded by pheA.

L-tyrosine biosynthesis III
- chorismate ⇌ prephenate in the system. chorismate mutase (EC 5.4.99.5), encoded by pheA.

bacilysin biosynthesis
- chorismate ⇌ prephenate in the system. chorismate mutase (EC 5.4.99.5), encoded by pheA.

salinosporamide A biosynthesis
- chorismate ⇌ prephenate in the system. chorismate mutase (EC 5.4.99.5), encoded by pheA.

glycocholate metabolism (bacteria)
- glycocholate + H2O → cholate + glycine in the system. glycocholate hydrolase (EC 3.5.1.24), encoded by bsh.

L-isoleucine biosynthesis V
- 2-oxoglutarate + L-isoleucine ⇌ (S)-3-methyl-2-oxopentanoate + L-glutamate in the system. branched-chain-amino-acid aminotransferase;isoleucine transaminase;L-isoleucine:2-oxoglutarate aminotransferase (EC 2.6.1.42), encoded by MSP_RS00075.

L-isoleucine degradation I
- 2-oxoglutarate + L-isoleucine ⇌ (S)-3-methyl-2-oxopentanoate + L-glutamate in the system. branched-chain-amino-acid aminotransferase;isoleucine transaminase;L-isoleucine:2-oxoglutarate aminotransferase (EC 2.6.1.42), encoded by MSP_RS00075.

L-isoleucine degradation II
- 2-oxoglutarate + L-isoleucine ⇌ (S)-3-methyl-2-oxopentanoate + L-glutamate in the system. branched-chain-amino-acid aminotransferase;isoleucine transaminase;L-isoleucine:2-oxoglutarate aminotransferase (EC 2.6.1.42), encoded by MSP_RS00075.

beta-alanine biosynthesis III
- L-aspartate + H+ → beta-alanine + CO2 in the system. aspartate 1-decarboxylase (EC 4.1.1.11), encoded by mfnA.

L-homoserine biosynthesis
- ATP + L-aspartate → ADP + L-aspartyl-4-phosphate in the system. aspartate kinase;aspartokinase (EC 2.7.2.4), encoded by MSP_RS00530.
- L-aspartate 4-semialdehyde + NADP+ + phosphate ⇌ L-aspartyl-4-phosphate + NADPH + H+ in the system. aspartate semialdehyde dehydrogenase;aspartate-beta-semialdehyde dehydrogenase;aspartate-semialdehyde dehydrogenase (EC 1.2.1.11), encoded by asd.

ectoine biosynthesis
- ATP + L-aspartate → ADP + L-aspartyl-4-phosphate in the system. aspartate kinase;aspartokinase (EC 2.7.2.4), encoded by MSP_RS00530.
- L-aspartate 4-semialdehyde + NADP+ + phosphate ⇌ L-aspartyl-4-phosphate + NADPH + H+ in the system. aspartate semialdehyde dehydrogenase;aspartate-beta-semialdehyde dehydrogenase;aspartate-semialdehyde dehydrogenase (EC 1.2.1.11), encoded by asd.

grixazone biosynthesis
- ATP + L-aspartate → ADP + L-aspartyl-4-phosphate in the system. aspartate kinase;aspartokinase (EC 2.7.2.4), encoded by MSP_RS00530.
- L-aspartate 4-semialdehyde + NADP+ + phosphate ⇌ L-aspartyl-4-phosphate + NADPH + H+ in the system. aspartate semialdehyde dehydrogenase;aspartate-beta-semialdehyde dehydrogenase;aspartate-semialdehyde dehydrogenase (EC 1.2.1.11), encoded by asd.

norspermidine biosynthesis
- ATP + L-aspartate → ADP + L-aspartyl-4-phosphate in the system. aspartate kinase;aspartokinase (EC 2.7.2.4), encoded by MSP_RS00530.
- L-aspartate 4-semialdehyde + NADP+ + phosphate ⇌ L-aspartyl-4-phosphate + NADPH + H+ in the system. aspartate semialdehyde dehydrogenase;aspartate-beta-semialdehyde dehydrogenase;aspartate-semialdehyde dehydrogenase (EC 1.2.1.11), encoded by asd.

spermidine biosynthesis II
- ATP + L-aspartate → ADP + L-aspartyl-4-phosphate in the system. aspartate kinase;aspartokinase (EC 2.7.2.4), encoded by MSP_RS00530.
- L-aspartate 4-semialdehyde + NADP+ + phosphate ⇌ L-aspartyl-4-phosphate + NADPH + H+ in the system. aspartate semialdehyde dehydrogenase;aspartate-beta-semialdehyde dehydrogenase;aspartate-semialdehyde dehydrogenase (EC 1.2.1.11), encoded by asd.

L-asparagine biosynthesis II
- ammonium + ATP + L-aspartate → AMP + L-asparagine + diphosphate + H+ in the system. L-aspartate:ammonia ligase (AMP-forming);asparagine synthetase (EC 6.3.1.1), encoded by MSP_RS02455.

nitric oxide biosynthesis II (mammals)
- ATP + L-aspartate + L-citrulline → AMP + L-arginino-succinate + diphosphate + H+ in the system. arginosuccinate synthetase;argininosuccinate synthase (EC 6.3.4.5), encoded by MSP_RS07250.
- L-arginino-succinate ⇌ L-arginine + fumarate in the system. argininosuccinate lyase;argininosuccinase (EC 4.3.2.1), encoded by argH.

4-hydroxy-2(1H)-quinolone biosynthesis
- chorismate + L-glutamine ⇌ anthranilate + L-glutamate + H+ + pyruvate in the system. anthranilate synthase (EC 4.1.3.27), encoded by MSP_RS05300 or MSP_RS05305 or trpD.

acridone alkaloid biosynthesis
- chorismate + L-glutamine ⇌ anthranilate + L-glutamate + H+ + pyruvate in the system. anthranilate synthase (EC 4.1.3.27), encoded by MSP_RS05300 or MSP_RS05305 or trpD.

adenosine ribonucleotides de novo biosynthesis
- adenylo-succinate ⇌ AMP + fumarate in the system. adenylosuccinate lyase (EC 4.3.2.2), encoded by purB.

L-methionine degradation I (to L-homocysteine)
- S-adenosyl-L-homocysteine + H2O → adenosine + L-homocysteine in the system. S-adenosylhomocysteine hydrolase;adenosylhomocysteinase (EC 3.3.1.1), encoded by MSP_RS05375.

S-adenosyl-L-methionine cycle II
- S-adenosyl-L-homocysteine + H2O → adenosine + L-homocysteine in the system. S-adenosylhomocysteine hydrolase;adenosylhomocysteinase (EC 3.3.1.1), encoded by MSP_RS05375.

adenine salvage
- adenine + H+ + H2O → ammonium + hypoxanthine in the system. adenine deaminase (EC 3.5.4.2), encoded by ade.

L-cysteine biosynthesis I
- acetyl-CoA + L-serine → O-acetyl-L-serine + CoA in the system. serine acetyltransferase;serine O-acetyltransferase (EC 2.3.1.30), encoded by WP_112149391.1.
- O-acetyl-L-serine + hydrogen sulfide ⇌ acetate + L-cysteine + H+ in the system. cysteine synthase;L-cysteine synthase;O-acetylserine sulfhydrylase (EC 2.5.1.47), encoded by WP_011406049.1.

L-ornithine biosynthesis I
- 2-oxoglutarate + N-acetyl-L-ornithine ⇌ N-acetyl-L-glutamate 5-semialdehyde + L-glutamate in the system. acetylornithine aminotransferase;acetylornithine transaminase;N-acetylornithine aminotransferase (EC 2.6.1.11), encoded by MSP_RS00180.

methanogenesis from methanol
- methanol + Co(I)FeSP + H+ → METHYL-MTAC + H2O in the system. methanol:MtaC protein Co-methyltransferase (EC 2.1.1.90), encoded by mtaB or mtaB or mtaB or mtaB.
- coenzyme M + METHYL-MTAC ⇌ Co(I)FeSP + methyl-CoM + H+ in the system. MtaC protein: coenzyme M methyltransferase (EC 2.1.1.246), encoded by mtaA or MSP_RS03800 or MSP_RS03860 or WP_048059797.1.

L-valine biosynthesis
- H+ + 2 pyruvate → (S)-2-acetolactate + CO2 in the system. pyruvate:pyruvate acetaldehydetransferase (decarboxylating);alpha-acetolactate synthase;(S)-2-acetolactate synthase (EC 2.2.1.6), encoded by ilvN or MSP_RS00130 or ilvN or ilvB or MSP_RS02690 or MSP_RS03040.

pyruvate fermentation to (R)-acetoin I
- H+ + 2 pyruvate → (S)-2-acetolactate + CO2 in the system. pyruvate:pyruvate acetaldehydetransferase (decarboxylating);alpha-acetolactate synthase;(S)-2-acetolactate synthase (EC 2.2.1.6), encoded by ilvN or MSP_RS00130 or ilvN or ilvB or MSP_RS02690 or MSP_RS03040.

pyruvate fermentation to (R)-acetoin II
- H+ + 2 pyruvate → (S)-2-acetolactate + CO2 in the system. pyruvate:pyruvate acetaldehydetransferase (decarboxylating);alpha-acetolactate synthase;(S)-2-acetolactate synthase (EC 2.2.1.6), encoded by ilvN or MSP_RS00130 or ilvN or ilvB or MSP_RS02690 or MSP_RS03040.

pyruvate fermentation to (S)-acetoin
- H+ + 2 pyruvate → (S)-2-acetolactate + CO2 in the system. pyruvate:pyruvate acetaldehydetransferase (decarboxylating);alpha-acetolactate synthase;(S)-2-acetolactate synthase (EC 2.2.1.6), encoded by ilvN or MSP_RS00130 or ilvN or ilvB or MSP_RS02690 or MSP_RS03040.

pyruvate fermentation to isobutanol (engineered)
- H+ + 2 pyruvate → (S)-2-acetolactate + CO2 in the system. pyruvate:pyruvate acetaldehydetransferase (decarboxylating);alpha-acetolactate synthase;(S)-2-acetolactate synthase (EC 2.2.1.6), encoded by ilvN or MSP_RS00130 or ilvN or ilvB or MSP_RS02690 or MSP_RS03040.

ferulate degradation
- ATP + CoA + ferulate → AMP + trans-feruloyl-CoA + diphosphate in the system. ferulate coenzyme A ligase;feruloyl-CoA synthetase (EC 6.2.1.34), encoded by MSP_RS02255.

suberin monomers biosynthesis
- ATP + CoA + ferulate → AMP + trans-feruloyl-CoA + diphosphate in the system. ferulate coenzyme A ligase;feruloyl-CoA synthetase (EC 6.2.1.34), encoded by MSP_RS02255.

3-hydroxypropanoate/4-hydroxybutanate cycle
- 4-hydroxybutanoate + ATP + CoA → 4-hydroxybutanoyl-CoA + AMP + diphosphate in the system. 4-hydroxybutyryl-CoA synthetase (EC 6.2.1.40), encoded by MSP_RS01340.
- NAD+ + (S)-3-hydroxybutanoyl-CoA ⇌ acetoacetyl-CoA + NADH + H+ in the system. (S)-3-hydroxybutyryl-CoA dehydrogenase;hydroxybutyryl-coA dehydrogenase;(S)-3-hydroxybutanoyl-CoA dehydrogeanse (EC 1.1.1.35), encoded by MSP_RS03605.

5-hydroxymethylfurfural degradation
- furan-2,5-dicarboxylate + H+ → 2-furoate + CO2 in the system. 2,5-furan decarboxylase, encoded by MSP_RS07355.

S-methyl-5-thio-alpha-D-ribose 1-phosphate degradation I
- S-methyl-5-thio-alpha-D-ribose 1-phosphate → 5-(methylsulfanyl)-ribulose 1-phosphate in the system. 5-methylthioribose-1-phosphate isomerase (EC 5.3.1.23), encoded by mtnA.
- 2-oxoglutaramate + H2O → 2-oxoglutarate + ammonium in the system. 2-oxoglutaramate amidase;2-oxoglutaramate omega-amidase;2-ketoglutaramate amidase (EC 3.5.1.111), encoded by MSP_RS00775. PMID 21288482.

S-methyl-5-thio-alpha-D-ribose 1-phosphate degradation II
- S-methyl-5-thio-alpha-D-ribose 1-phosphate → 5-(methylsulfanyl)-ribulose 1-phosphate in the system. 5-methylthioribose-1-phosphate isomerase (EC 5.3.1.23), encoded by mtnA.

UDP-2,3-diacetamido-2,3-dideoxy-alpha-D-mannuronate biosynthesis
- UDP-2,3-diacetamido-2,3-dideoxy-alpha-D-glucuronate → UDP-2,3-diacetamido-2,3-dideoxy-alpha-D-mannuronate in the system. UDP-2,3-diacetamido-2,3-dideoxyglucuronic acid 2-epimerase (EC 5.1.3.23), encoded by wecB.

nicotine degradation I (pyridine pathway)
- 2-oxoglutaramate + H2O → 2-oxoglutarate + ammonium in the system. 2-oxoglutaramate amidase;2-oxoglutaramate omega-amidase;2-ketoglutaramate amidase (EC 3.5.1.111), encoded by MSP_RS00775. PMID 21288482.

3-methylbutanol biosynthesis (engineered)
- (2R,3S)-3-isopropylmalate ⇌ 2-isopropylmaleate + H2O in the system. (2R,3S)-3-isopropylmalate hydro-lyase (2-isopropylmaleate-forming), encoded by hacB or hacA or hacA or WP_112149793.1.
- 2-isopropylmaleate + H2O ⇌ (2S)-2-isopropylmalate in the system. 3-isopropylmalate dehydratase;(2S)-2-isopropylmalate hydro-lyase (2-isopropylmaleate-forming), encoded by hacB or hacA or hacA or WP_112149793.1.

L-leucine biosynthesis
- (2R,3S)-3-isopropylmalate ⇌ 2-isopropylmaleate + H2O in the system. (2R,3S)-3-isopropylmalate hydro-lyase (2-isopropylmaleate-forming), encoded by hacB or hacA or hacA or WP_112149793.1.
- 2-isopropylmaleate + H2O ⇌ (2S)-2-isopropylmalate in the system. 3-isopropylmalate dehydratase;(2S)-2-isopropylmalate hydro-lyase (2-isopropylmaleate-forming), encoded by hacB or hacA or hacA or WP_112149793.1.

methylamine degradation II
- N5-methyl-L-glutamine + H2O ⇌ ammonium + N-methyl-L-glutamate in the system. N-methyl-L-glutamate synthase (EC 2.1.1.21), encoded by MSP_RS03350 or MSP_RS03360 or MSP_RS03365. PMID 20472738.

TCA cycle VIII (helicobacter)
- 2-oxoglutarate + CoA + 2 Oxidized-ferredoxins ⇌ CO2 + H+ + 2 Reduced-ferredoxins + succinyl-CoA in the system. 2-oxoglutarate synthase;2-oxoglutarate:acceptor oxidoreductase;2-oxoglutarate:ferredoxin oxidoreductase (EC 1.2.7.3), encoded by MSP_RS06895 or MSP_RS06900 or MSP_RS06905.

4-coumarate degradation (aerobic)
- ATP + CoA + 4-coumarate → AMP + (E)-4-coumaroyl-CoA + diphosphate in the system. 4-coumaroyl-CoA synthetase;4-coumarate coenzyme A ligase;4-coumarate:CoA ligase;4-coumarate--CoA ligase;4-coumarate-CoA ligase (EC 6.2.1.12), encoded by MSP_RS02255.

4-coumarate degradation (anaerobic)
- ATP + CoA + 4-coumarate → AMP + (E)-4-coumaroyl-CoA + diphosphate in the system. 4-coumaroyl-CoA synthetase;4-coumarate coenzyme A ligase;4-coumarate:CoA ligase;4-coumarate--CoA ligase;4-coumarate-CoA ligase (EC 6.2.1.12), encoded by MSP_RS02255.

4-hydroxybenzoate biosynthesis III (plants)
- ATP + CoA + 4-coumarate → AMP + (E)-4-coumaroyl-CoA + diphosphate in the system. 4-coumaroyl-CoA synthetase;4-coumarate coenzyme A ligase;4-coumarate:CoA ligase;4-coumarate--CoA ligase;4-coumarate-CoA ligase (EC 6.2.1.12), encoded by MSP_RS02255.

6-gingerol analog biosynthesis (engineered)
- ATP + CoA + 4-coumarate → AMP + (E)-4-coumaroyl-CoA + diphosphate in the system. 4-coumaroyl-CoA synthetase;4-coumarate coenzyme A ligase;4-coumarate:CoA ligase;4-coumarate--CoA ligase;4-coumarate-CoA ligase (EC 6.2.1.12), encoded by MSP_RS02255.

coumarins biosynthesis (engineered)
- ATP + CoA + 4-coumarate → AMP + (E)-4-coumaroyl-CoA + diphosphate in the system. 4-coumaroyl-CoA synthetase;4-coumarate coenzyme A ligase;4-coumarate:CoA ligase;4-coumarate--CoA ligase;4-coumarate-CoA ligase (EC 6.2.1.12), encoded by MSP_RS02255.

flavonoid biosynthesis
- ATP + CoA + 4-coumarate → AMP + (E)-4-coumaroyl-CoA + diphosphate in the system. 4-coumaroyl-CoA synthetase;4-coumarate coenzyme A ligase;4-coumarate:CoA ligase;4-coumarate--CoA ligase;4-coumarate-CoA ligase (EC 6.2.1.12), encoded by MSP_RS02255.

flavonoid di-C-glucosylation
- ATP + CoA + 4-coumarate → AMP + (E)-4-coumaroyl-CoA + diphosphate in the system. 4-coumaroyl-CoA synthetase;4-coumarate coenzyme A ligase;4-coumarate:CoA ligase;4-coumarate--CoA ligase;4-coumarate-CoA ligase (EC 6.2.1.12), encoded by MSP_RS02255.

naringenin biosynthesis (engineered)
- ATP + CoA + 4-coumarate → AMP + (E)-4-coumaroyl-CoA + diphosphate in the system. 4-coumaroyl-CoA synthetase;4-coumarate coenzyme A ligase;4-coumarate:CoA ligase;4-coumarate--CoA ligase;4-coumarate-CoA ligase (EC 6.2.1.12), encoded by MSP_RS02255.

phaselate biosynthesis
- ATP + CoA + 4-coumarate → AMP + (E)-4-coumaroyl-CoA + diphosphate in the system. 4-coumaroyl-CoA synthetase;4-coumarate coenzyme A ligase;4-coumarate:CoA ligase;4-coumarate--CoA ligase;4-coumarate-CoA ligase (EC 6.2.1.12), encoded by MSP_RS02255.

phenylpropanoid biosynthesis
- ATP + CoA + 4-coumarate → AMP + (E)-4-coumaroyl-CoA + diphosphate in the system. 4-coumaroyl-CoA synthetase;4-coumarate coenzyme A ligase;4-coumarate:CoA ligase;4-coumarate--CoA ligase;4-coumarate-CoA ligase (EC 6.2.1.12), encoded by MSP_RS02255.

rosmarinic acid biosynthesis I
- ATP + CoA + 4-coumarate → AMP + (E)-4-coumaroyl-CoA + diphosphate in the system. 4-coumaroyl-CoA synthetase;4-coumarate coenzyme A ligase;4-coumarate:CoA ligase;4-coumarate--CoA ligase;4-coumarate-CoA ligase (EC 6.2.1.12), encoded by MSP_RS02255.

umbelliferone biosynthesis
- ATP + CoA + 4-coumarate → AMP + (E)-4-coumaroyl-CoA + diphosphate in the system. 4-coumaroyl-CoA synthetase;4-coumarate coenzyme A ligase;4-coumarate:CoA ligase;4-coumarate--CoA ligase;4-coumarate-CoA ligase (EC 6.2.1.12), encoded by MSP_RS02255.

xanthohumol biosynthesis
- ATP + CoA + 4-coumarate → AMP + (E)-4-coumaroyl-CoA + diphosphate in the system. 4-coumaroyl-CoA synthetase;4-coumarate coenzyme A ligase;4-coumarate:CoA ligase;4-coumarate--CoA ligase;4-coumarate-CoA ligase (EC 6.2.1.12), encoded by MSP_RS02255.

ethylene biosynthesis V (engineered)
- 2-phospho-D-glycerate ⇌ 3-phospho-D-glycerate in the system. 2,3-bisphosphoglycerate-independent phosphoglycerate mutase;2,3-bisphosphoglycerate-dependent phosphoglycerate mutase;cofactor-independent phosphoglycerate mutase (EC 5.4.2.12), encoded by MSP_RS02430 or MSP_RS06450.
- 2-phospho-D-glycerate ⇌ phosphoenolpyruvate + H2O in the system. enolase;phosphoglycerate enolase;phosphopyruvate hydratase (EC 4.2.1.11), encoded by eno.

NADH repair
- (R)-NADHX → (S)-NADHX in the system. NADHX epimerase (EC 5.1.99.6), encoded by MSP_RS07475. PMID 21994945.

pyruvate decarboxylation to acetyl CoA
- NAD+ + Pyruvate-dehydrogenase-dihydrolipoate → NADH + H+ + Pyruvate-dehydrogenase-lipoate in the system. dihydrolipoamide dehydrogenase;lipoate acetyltransferase N6-(dihydrolipoyl)lysine:NAD+ oxidoreductase;dihydrolipoyl dehydrogenase (EC 1.8.1.4), encoded by MSP_RS05335. PMID 13767908, 13471525, 16746974, 10966480.

myo-inositol biosynthesis
- D-glucose-6-phosphate → 1D-myo-inositol 3-monophosphate in the system. inositol-3-phosphate synthase;inositol-1-phosphate synthase;1L-inositol 1-phosphate synthase;myo-inositol-3-monophosphate synthase (EC 5.5.1.4), encoded by MSP_RS05780.
- 1D-myo-inositol 3-monophosphate + H2O → myo-inositol + phosphate in the system. inositol-1(or 4)-monophosphatase;inositol monopohsphatase;inositol-3-phosphate monophosphatase;myo-inositol 3-phosphate monophosphatase;myo-inositol-3-phosphate monophosphatase;inositol monophosphatase (EC 3.1.3.25), encoded by MSP_RS06595.

coenzyme A biosynthesis I (prokaryotic)
- (R)-4'-phosphopantothenate + CTP + L-cysteine → CMP + diphosphate + H+ + (R)-4'-phosphopantothenoyl-L-cysteine in the system. phosphopantothenoylcysteine synthetase (EC 6.3.2.5), encoded by coaBC.
- H+ + (R)-4'-phosphopantothenoyl-L-cysteine → CO2 + 4'-phosphopantetheine in the system. phosphopantothenoylcysteine decarboxylase;4'-phosphopantothenoylcysteine decarboxylase (EC 4.1.1.36), encoded by coaBC.

C4 photosynthetic carbon assimilation cycle, NAD-ME type
- 2-oxoglutarate + L-aspartate ⇌ L-glutamate + oxaloacetate in the system. aspartate aminotransferase;aspartate transaminase (EC 2.6.1.1), encoded by MSP_RS03325.

C4 photosynthetic carbon assimilation cycle, PEPCK type
- 2-oxoglutarate + L-aspartate ⇌ L-glutamate + oxaloacetate in the system. aspartate aminotransferase;aspartate transaminase (EC 2.6.1.1), encoded by MSP_RS03325.

L-asparagine degradation III (mammalian)
- 2-oxoglutarate + L-aspartate ⇌ L-glutamate + oxaloacetate in the system. aspartate aminotransferase;aspartate transaminase (EC 2.6.1.1), encoded by MSP_RS03325.

L-aspartate biosynthesis
- 2-oxoglutarate + L-aspartate ⇌ L-glutamate + oxaloacetate in the system. aspartate aminotransferase;aspartate transaminase (EC 2.6.1.1), encoded by MSP_RS03325.

L-aspartate degradation I
- 2-oxoglutarate + L-aspartate ⇌ L-glutamate + oxaloacetate in the system. aspartate aminotransferase;aspartate transaminase (EC 2.6.1.1), encoded by MSP_RS03325.

L-aspartate degradation II
- 2-oxoglutarate + L-aspartate ⇌ L-glutamate + oxaloacetate in the system. aspartate aminotransferase;aspartate transaminase (EC 2.6.1.1), encoded by MSP_RS03325.

L-glutamate degradation II
- 2-oxoglutarate + L-aspartate ⇌ L-glutamate + oxaloacetate in the system. aspartate aminotransferase;aspartate transaminase (EC 2.6.1.1), encoded by MSP_RS03325.

anaerobic energy metabolism (invertebrates, cytosol)
- 2-oxoglutarate + L-aspartate ⇌ L-glutamate + oxaloacetate in the system. aspartate aminotransferase;aspartate transaminase (EC 2.6.1.1), encoded by MSP_RS03325.

protein N-glycosylation (Methanococcus voltae)
- 6-(L-threonyl)-2-acetamido-2-deoxy-beta-uronatemannosyl-(1rarr4)-2,3-diacetamido-2,3-dideoxy-beta-D-uronateglucosyl-(1rarr3)-N-acetyl-alpha-D-glucosaminyl-(C55 omega-saturated dolichyl phosphate) + -Asn- → omega-saturated C55 dolichol phosphate + N-Glycoprotein-M-voltae + H+ in the system. dolichyl-monophosphooligosaccharide--protein glycotransferase (EC 2.4.99.21), encoded by MSP_RS01860.
- omega-saturated C55 dolichol phosphate + UDP-N-acetyl-alpha-D-glucosamine → N-acetyl-alpha-D-glucosaminyl-(C55 omega-saturated dolichyl phosphate) + UDP in the system. UDP-N-acetylglucosaminendashdolichyl-phosphate N-acetylglucosaminyltransferase (EC 2.4.1.153), encoded by MSP_RS02715 or MSP_RS04895.

siroheme biosynthesis
- S-Adenosyl-L-methionine + uroporphyrinogen-III → S-adenosyl-L-homocysteine + precorrin-1 + H+ in the system. uroporphyrinogen-III C-methyltransferase;uroporphyrin-III (C2)-methyltransferase;S-adenosyl-L-methionine:uroporphyrinogen-III C-methyltransferase;uroporphyrinogen-III (C2)-methyltransferase, encoded by cobA.
- precorrin-1 + S-Adenosyl-L-methionine → S-adenosyl-L-homocysteine + precorrin-2 in the system. uroporphyrinogen-III (C7)-methyltransferase;uroporphyrin-III (C7)-methyltransferase;precorrin-1 C-methyltransferase;S-adenosyl-L-methionine:precorrin-1 C-methyltransferase, encoded by cobA.

spermidine biosynthesis III
- N1-(3-aminopropyl)agmatine + H2O → spermidine + urea in the system. N1-aminopropylagmatine ureohydrolase (EC 3.5.3.24), encoded by speB. PMID 20675472, 15983049.

Entner-Doudoroff pathway II (non-phosphorylative)
- CoA + 2 Oxidized-ferredoxins + pyruvate ⇌ acetyl-CoA + CO2 + H+ + 2 Reduced-ferredoxins in the system. pyruvate synthase;pyruvate:ferredoxin oxidoreductase;pyruvate ferredoxin oxidoreductase;pyruvate-ferredoxin oxidoreductase (EC 1.2.7.1), encoded by MSP_RS01685 or porD or porA or porB.
- 2-phospho-D-glycerate ⇌ phosphoenolpyruvate + H2O in the system. enolase;phosphoglycerate enolase;phosphopyruvate hydratase (EC 4.2.1.11), encoded by eno.

L-glutamate degradation VII (to butanoate)
- CoA + 2 Oxidized-ferredoxins + pyruvate ⇌ acetyl-CoA + CO2 + H+ + 2 Reduced-ferredoxins in the system. pyruvate synthase;pyruvate:ferredoxin oxidoreductase;pyruvate ferredoxin oxidoreductase;pyruvate-ferredoxin oxidoreductase (EC 1.2.7.1), encoded by MSP_RS01685 or porD or porA or porB.
- H2 + 2 Oxidized-ferredoxins ⇌ 2 H+ + 2 Reduced-ferredoxins in the system. Fe hydrogenase;Ech hydrogenase (EC 1.12.7.2), encoded by MSP_RS07175 or MSP_RS07180.

isopropanol biosynthesis (engineered)
- CoA + 2 Oxidized-ferredoxins + pyruvate ⇌ acetyl-CoA + CO2 + H+ + 2 Reduced-ferredoxins in the system. pyruvate synthase;pyruvate:ferredoxin oxidoreductase;pyruvate ferredoxin oxidoreductase;pyruvate-ferredoxin oxidoreductase (EC 1.2.7.1), encoded by MSP_RS01685 or porD or porA or porB.

pyruvate fermentation to acetate I
- CoA + 2 Oxidized-ferredoxins + pyruvate ⇌ acetyl-CoA + CO2 + H+ + 2 Reduced-ferredoxins in the system. pyruvate synthase;pyruvate:ferredoxin oxidoreductase;pyruvate ferredoxin oxidoreductase;pyruvate-ferredoxin oxidoreductase (EC 1.2.7.1), encoded by MSP_RS01685 or porD or porA or porB.

pyruvate fermentation to acetate III
- CoA + 2 Oxidized-ferredoxins + pyruvate ⇌ acetyl-CoA + CO2 + H+ + 2 Reduced-ferredoxins in the system. pyruvate synthase;pyruvate:ferredoxin oxidoreductase;pyruvate ferredoxin oxidoreductase;pyruvate-ferredoxin oxidoreductase (EC 1.2.7.1), encoded by MSP_RS01685 or porD or porA or porB.

pyruvate fermentation to acetate VI
- CoA + 2 Oxidized-ferredoxins + pyruvate ⇌ acetyl-CoA + CO2 + H+ + 2 Reduced-ferredoxins in the system. pyruvate synthase;pyruvate:ferredoxin oxidoreductase;pyruvate ferredoxin oxidoreductase;pyruvate-ferredoxin oxidoreductase (EC 1.2.7.1), encoded by MSP_RS01685 or porD or porA or porB.
- ATP + CoA + succinate ⇌ ADP + phosphate + succinyl-CoA in the system. succinyl-CoA synthetase (ADP-forming);succinate-CoA ligase;Succinyl-CoA ligase;succinyl-CoA ligase (EC 6.2.1.5), encoded by sucD or sucC.

pyruvate fermentation to acetate VII
- CoA + 2 Oxidized-ferredoxins + pyruvate ⇌ acetyl-CoA + CO2 + H+ + 2 Reduced-ferredoxins in the system. pyruvate synthase;pyruvate:ferredoxin oxidoreductase;pyruvate ferredoxin oxidoreductase;pyruvate-ferredoxin oxidoreductase (EC 1.2.7.1), encoded by MSP_RS01685 or porD or porA or porB.

pyruvate fermentation to acetone
- CoA + 2 Oxidized-ferredoxins + pyruvate ⇌ acetyl-CoA + CO2 + H+ + 2 Reduced-ferredoxins in the system. pyruvate synthase;pyruvate:ferredoxin oxidoreductase;pyruvate ferredoxin oxidoreductase;pyruvate-ferredoxin oxidoreductase (EC 1.2.7.1), encoded by MSP_RS01685 or porD or porA or porB.

pyruvate fermentation to butanoate
- CoA + 2 Oxidized-ferredoxins + pyruvate ⇌ acetyl-CoA + CO2 + H+ + 2 Reduced-ferredoxins in the system. pyruvate synthase;pyruvate:ferredoxin oxidoreductase;pyruvate ferredoxin oxidoreductase;pyruvate-ferredoxin oxidoreductase (EC 1.2.7.1), encoded by MSP_RS01685 or porD or porA or porB.
- NAD+ + (S)-3-hydroxybutanoyl-CoA ⇌ acetoacetyl-CoA + NADH + H+ in the system. (S)-3-hydroxybutyryl-CoA dehydrogenase;hydroxybutyryl-coA dehydrogenase;(S)-3-hydroxybutanoyl-CoA dehydrogeanse (EC 1.1.1.35), encoded by MSP_RS03605.

pyruvate fermentation to butanol I
- CoA + 2 Oxidized-ferredoxins + pyruvate ⇌ acetyl-CoA + CO2 + H+ + 2 Reduced-ferredoxins in the system. pyruvate synthase;pyruvate:ferredoxin oxidoreductase;pyruvate ferredoxin oxidoreductase;pyruvate-ferredoxin oxidoreductase (EC 1.2.7.1), encoded by MSP_RS01685 or porD or porA or porB.
- NAD+ + (S)-3-hydroxybutanoyl-CoA ⇌ acetoacetyl-CoA + NADH + H+ in the system. (S)-3-hydroxybutyryl-CoA dehydrogenase;hydroxybutyryl-coA dehydrogenase;(S)-3-hydroxybutanoyl-CoA dehydrogeanse (EC 1.1.1.35), encoded by MSP_RS03605.

pyruvate fermentation to ethanol III
- CoA + 2 Oxidized-ferredoxins + pyruvate ⇌ acetyl-CoA + CO2 + H+ + 2 Reduced-ferredoxins in the system. pyruvate synthase;pyruvate:ferredoxin oxidoreductase;pyruvate ferredoxin oxidoreductase;pyruvate-ferredoxin oxidoreductase (EC 1.2.7.1), encoded by MSP_RS01685 or porD or porA or porB.

pyruvate fermentation to hexanol (engineered)
- CoA + 2 Oxidized-ferredoxins + pyruvate ⇌ acetyl-CoA + CO2 + H+ + 2 Reduced-ferredoxins in the system. pyruvate synthase;pyruvate:ferredoxin oxidoreductase;pyruvate ferredoxin oxidoreductase;pyruvate-ferredoxin oxidoreductase (EC 1.2.7.1), encoded by MSP_RS01685 or porD or porA or porB.
- NAD+ + (S)-3-hydroxybutanoyl-CoA ⇌ acetoacetyl-CoA + NADH + H+ in the system. (S)-3-hydroxybutyryl-CoA dehydrogenase;hydroxybutyryl-coA dehydrogenase;(S)-3-hydroxybutanoyl-CoA dehydrogeanse (EC 1.1.1.35), encoded by MSP_RS03605.

reductive monocarboxylic acid cycle
- CoA + 2 Oxidized-ferredoxins + pyruvate ⇌ acetyl-CoA + CO2 + H+ + 2 Reduced-ferredoxins in the system. pyruvate synthase;pyruvate:ferredoxin oxidoreductase;pyruvate ferredoxin oxidoreductase;pyruvate-ferredoxin oxidoreductase (EC 1.2.7.1), encoded by MSP_RS01685 or porD or porA or porB.

toyocamycin biosynthesis
- [(1R,2R,3S,4S)-4-{5-cyano-4-oxo-3H-pyrrolo[2,3-d]pyrimidin-7-yl}-2,3-dihydroxycyclopentyl]methyl phosphate + GTP + L-aspartate → succinylo-toyocamycin phosphate + GDP + 2 H+ + phosphate in the system. succinylo-toyocamycin phosphate synthase, encoded by MSP_RS04880. PMID 18721750.

archaeosine biosynthesis I
- preQ0 + Guanine15-in-tRNA-with-GUN-anticodon → guanine + 7-cyano-7-carbaguanine at position 15 in archaeal tRNA in the system. 7-cyano-7-deazaguanine tRNA-ribosyltransferase (EC 2.4.2.48), encoded by tgtA. PMID 10862614.
- L-glutamine + H2O + 7-cyano-7-carbaguanine at position 15 in archaeal tRNA ⇌ L-glutamate + 7-amidino-7-deazaguanosine in the system. archaeosine synthase (EC 2.6.1.97), encoded by MSP_RS05265.

L-rhamnose degradation III
- 2-dehydro-3-deoxy-L-rhamnonate + NAD+ → 2,4-didehydro-3-deoxy-L-rhamnonate + NADH + H+ in the system. 2-keto-3-deoxy-L-rhamnonate 4-dehydrogenase (EC 1.1.1.401), encoded by MSP_RS00895.

hydrogen production III
- H2 + 2 Oxidized-ferredoxins ⇌ 2 H+ + 2 Reduced-ferredoxins in the system. Fe hydrogenase;Ech hydrogenase (EC 1.12.7.2), encoded by MSP_RS07175 or MSP_RS07180.

hydrogen production VI
- H2 + 2 Oxidized-ferredoxins ⇌ 2 H+ + 2 Reduced-ferredoxins in the system. Fe hydrogenase;Ech hydrogenase (EC 1.12.7.2), encoded by MSP_RS07175 or MSP_RS07180.

hydrogen production VIII
- H2 + 2 Oxidized-ferredoxins ⇌ 2 H+ + 2 Reduced-ferredoxins in the system. Fe hydrogenase;Ech hydrogenase (EC 1.12.7.2), encoded by MSP_RS07175 or MSP_RS07180.

superpathway of fermentation (Chlamydomonas reinhardtii)
- H2 + 2 Oxidized-ferredoxins ⇌ 2 H+ + 2 Reduced-ferredoxins in the system. Fe hydrogenase;Ech hydrogenase (EC 1.12.7.2), encoded by MSP_RS07175 or MSP_RS07180.

factor 420 polyglutamylation
- oxidized coenzyme F420-0 + L-glutamate + GTP → oxidized coenzyme F420-1 + GDP + H+ + phosphate in the system. F420-0-glutamyl ligase (EC 6.3.2.31), encoded by MSP_RS06970. PMID 12911320, 17669425.
- oxidized coenzyme F420-1 + L-glutamate + GTP → GDP + oxidized coenzyme F420-2 + H+ + phosphate in the system. F420-1:gamma-glutamyl ligase (EC 6.3.2.34), encoded by MSP_RS06970. PMID 12911320, 17669425.

thioredoxin pathway
- NADPH + Ox-Thioredoxin + H+ → NADP+ + Red-Thioredoxin in the system. thioredoxin reductase (EC 1.8.1.9), encoded by MSP_RS07025.

gallate biosynthesis
- 3-dehydroquinate ⇌ 3-dehydroshikimate + H2O in the system. 3-dehydroquinate dehydratase (EC 4.2.1.10), encoded by aroD.

quinate degradation I
- 3-dehydroquinate ⇌ 3-dehydroshikimate + H2O in the system. 3-dehydroquinate dehydratase (EC 4.2.1.10), encoded by aroD.

quinate degradation II
- 3-dehydroquinate ⇌ 3-dehydroshikimate + H2O in the system. 3-dehydroquinate dehydratase (EC 4.2.1.10), encoded by aroD.

Entner-Doudoroff pathway I
- 2-phospho-D-glycerate ⇌ phosphoenolpyruvate + H2O in the system. enolase;phosphoglycerate enolase;phosphopyruvate hydratase (EC 4.2.1.11), encoded by eno.
- ATP + 3-phospho-D-glycerate ⇌ ADP + 3-phospho-D-glyceroyl-phosphate in the system. phosphoglycerate kinase;3-phosphoglycerate kinase (EC 2.7.2.3), encoded by MSP_RS06865.

heterolactic fermentation
- 2-phospho-D-glycerate ⇌ phosphoenolpyruvate + H2O in the system. enolase;phosphoglycerate enolase;phosphopyruvate hydratase (EC 4.2.1.11), encoded by eno.
- ATP + 3-phospho-D-glycerate ⇌ ADP + 3-phospho-D-glyceroyl-phosphate in the system. phosphoglycerate kinase;3-phosphoglycerate kinase (EC 2.7.2.3), encoded by MSP_RS06865.

streptomycin biosynthesis
- CTP + alpha-D-glucopyranose 1-phosphate + H+ ⇌ CDP-alpha-D-glucose + diphosphate in the system. alpha-D-glucose-1-phosphate cytidylyltransferase (EC 2.7.7.33), encoded by rfbF.
- myo-inositol + NAD+ ⇌ scyllo-inosose + NADH + H+ in the system. myo-inositol 2-dehydrogenase (EC 1.1.1.18), encoded by MSP_RS06615. PMID 20133360.

NAD biosynthesis III (from nicotinamide)
- nicotinamide + H+ + 5-phospho-alpha-D-ribose 1-diphosphate → beta-nicotinamide D-ribonucleotide + diphosphate in the system. nicotinamide phosphoribosyltransferase (EC 2.4.2.12), encoded by MSP_RS03815.
- ATP + beta-nicotinamide D-ribonucleotide + H+ → NAD+ + diphosphate in the system. nicotinamide mononucleotide adenylyltransferase;NMN adenylyltransferase (EC 2.7.7.1), encoded by MSP_RS02200.

NAD salvage pathway IV (from nicotinamide riboside)
- ATP + beta-nicotinamide D-ribonucleotide + H+ → NAD+ + diphosphate in the system. nicotinamide mononucleotide adenylyltransferase;NMN adenylyltransferase (EC 2.7.7.1), encoded by MSP_RS02200.

acetan biosynthesis
- UDP-alpha-D-glucose + di-trans,octa-cis-undecaprenyl phosphate → alpha-D-glucopyranosyl-diphosphoundecaprenol + UMP in the system. undecaprenyl-phosphate glucose phosphotransferase (EC 2.7.8.31), encoded by MSP_RS01040.

xanthan biosynthesis
- UDP-alpha-D-glucose + di-trans,octa-cis-undecaprenyl phosphate → alpha-D-glucopyranosyl-diphosphoundecaprenol + UMP in the system. undecaprenyl-phosphate glucose phosphotransferase (EC 2.7.8.31), encoded by MSP_RS01040.